Fatty acid biosynthesis in Enterococcus faecalis DENG1
Subsystem of 1287066.3 (emmamglass/PATHGENN), a genome-scale metabolic model of Enterococcus faecalis DENG1. It holds 43 reactions and 17 genes.
The model file names no subsystems; reactions are grouped by the subsystem or pathway that their identifiers have in BiGG, VMH, KEGG or MetaCyc, so a group may be only a fragment of its pathway.
The model names genes by KEGG entries, such as efl:EF62_2973. These are probably homologs, not this organism's own genes.

- ATP + Acetyl-CoA + H2CO3 → Malonyl-CoA + ADP + Phosphate + H+ in the cytosol. ACCOACr (EC 6.4.1.2), encoded by efl:EF62_2973 or efl:EF62_2974 or efl:EF62_2972 or efl:EF62_2976.
- H+ + Malonyl-CoA + ACP ⇌ CoA + Malonyl-acyl-carrierprotein- in the cytosol. FabD (EC 2.3.1.39, 2.3.1.85, 2.3.1.86), encoded by efa:EF2882.
- Butyryl-ACP + Malonyl-acyl-carrierprotein- ⇌ 3-Oxohexanoyl-[acp] + CO2 + ACP in the cytosol. 3-oxo-hexanoyl-[acyl-carrier protein] synthase (EC 2.3.1.179, 2.3.1.180, 2.3.1.41), encoded by efa:EF2880 or efl:EF62_0671.
- NADP + D-3-Hydroxyhexanoyl-[acp] ⇌ NADPH + 3-Oxohexanoyl-[acp] in the cytosol. 3-Hydroxyhexanoyl-[Acyl-Carrier Protein] Reductase (EC 1.1.1.100, 2.3.1.85, 2.3.1.86), encoded by efa:EF1667 or efa:EF2881 or mpli:E1742_00135 or efn:DENG_01953.
- Myristoyl-ACP + Malonyl-acyl-carrierprotein- ⇌ 3-oxohexadecanoyl-acp + CO2 + ACP in the cytosol. 3-oxoacyl-[acyl-carrier-protein] synthase (EC 2.3.1.179, 2.3.1.180, 2.3.1.41), encoded by efa:EF2880 or efl:EF62_0671.
- NADP + 2 H+ + R-3-hydroxypalmitoyl-acyl-carrierprotein- ⇌ NADPH + 3-oxohexadecanoyl-acp in the cytosol. (3R)-3-Hydroxypalmitoyl-[acyl-carrier-protein]:NADP+ oxidoreductase (EC 1.1.1.100, 2.3.1.85, 2.3.1.86), encoded by efa:EF1667 or efa:EF2881 or mpli:E1742_00135 or efn:DENG_01953.
- Octanoyl-ACP + Malonyl-acyl-carrierprotein- ⇌ 3-oxodecanoyl-acp + CO2 + ACP in the cytosol. 3-oxo-decanoyl-[acyl-carrier protein] synthase (EC 2.3.1.179, 2.3.1.180, 2.3.1.41), encoded by efa:EF2880 or efl:EF62_0671.
- NADP + (R)-3-Hydroxydecanoyl-[acyl-carrier protein] ⇌ NADPH + H+ + 3-oxodecanoyl-acp in the cytosol. (3R)-3-Hydroxydecanoyl-[acyl-carrier-protein]:NADP+ oxidoreductase (EC 1.1.1.100, 2.3.1.85, 2.3.1.86), encoded by efa:EF1667 or efa:EF2881 or mpli:E1742_00135 or efn:DENG_01953.
- Dodecanoyl-ACP + Malonyl-acyl-carrierprotein- ⇌ 3-oxotetradecanoyl-acp + CO2 + ACP in the cytosol. Beta-Ketoacyl-Acp Synthetase (EC 2.3.1.179, 2.3.1.180, 2.3.1.41), encoded by efa:EF2880 or efl:EF62_0671.
- NADP + HMA ⇌ NADPH + 3-oxotetradecanoyl-acp in the cytosol. 3-Oxo-Meristoyl-[Acyl-Carrier Protein] Reductase (EC 1.1.1.100, 2.3.1.85, 2.3.1.86), encoded by efa:EF1667 or efa:EF2881 or mpli:E1742_00135 or efn:DENG_01953.
- Hexanoyl-ACP + H+ + Malonyl-acyl-carrierprotein- ⇌ 3-oxooctanoyl-acp + CO2 + ACP in the cytosol. 3-oxo-octanoyl-[acyl-carrier protein] synthase (EC 2.3.1.179, 2.3.1.180, 2.3.1.41), encoded by efa:EF2880 or efl:EF62_0671.
- NADP + (R)-3-Hydroxyoctanoyl-[acyl-carrier protein] ⇌ NADPH + H+ + 3-oxooctanoyl-acp in the cytosol. (3R)-3-Hydroxyoctanoyl-[acyl-carrier-protein]:NADP+ oxidoreductase (EC 1.1.1.100, 2.3.1.85, 2.3.1.86), encoded by efa:EF1667 or efa:EF2881 or mpli:E1742_00135 or efn:DENG_01953.
- Acetyl-ACP + Malonyl-acyl-carrierprotein- ⇌ Acetoacetyl-ACP + CO2 + ACP in the cytosol. Acetoacetyl-[Acyl-Carrier Protein] Synthase (EC 2.3.1.179, 2.3.1.180, 2.3.1.41), encoded by efa:EF2880 or efl:EF62_0671.
- NADP + (R)-3-Hydroxybutanoyl-[acyl-carrier protein] ⇌ NADPH + Acetoacetyl-ACP in the cytosol. (3R)-3-Hydroxybutanoyl-[acyl-carrier protein]:NADP+ oxidoreductase (EC 1.1.1.100, 2.3.1.85, 2.3.1.86), encoded by efa:EF1667 or efa:EF2881 or mpli:E1742_00135 or efn:DENG_01953.
- Decanoyl-ACP + Malonyl-acyl-carrierprotein- ⇌ 3-oxododecanoyl-acp + CO2 + ACP in the cytosol. 3-oxo-dodecanoyl-[acyl-carrier protein] synthase (EC 2.3.1.179, 2.3.1.180, 2.3.1.41), encoded by efa:EF2880 or efl:EF62_0671.
- NADP + D-3-Hydroxydodecanoyl-[acp] ⇌ NADPH + 3-oxododecanoyl-acp in the cytosol. 3-Oxo-Dodecanoyl-[Acyl-Carrier Protein] Reductase (EC 1.1.1.100, 2.3.1.85, 2.3.1.86), encoded by efa:EF1667 or efa:EF2881 or mpli:E1742_00135 or efn:DENG_01953.
- hexadecanoyl-acp + H+ + Malonyl-acyl-carrierprotein- ⇌ 3-Oxostearoyl-[acp] + CO2 + ACP in the cytosol. 3-Oxoacyl-[Acyl-Carrier-Protein] Synthase Homolog (EC 2.3.1.-, 2.3.1.179, 2.3.1.41), encoded by efa:EF2880 or efl:EF62_0671.
- H2O + Octanoyl-ACP ⇌ octanoate + H+ + ACP in the cytosol. Fatty-Acyl-Acp Hydrolase (N-C8:0) (EC 3.1.2.-, 3.1.2.14), encoded by efl:EF62_0698.
- H2O + Decanoyl-ACP ⇌ Decanoate + H+ + ACP in the cytosol. Fatty-Acyl-Acp Hydrolase (N-C10:0) (EC 3.1.2.-, 3.1.2.14), encoded by efl:EF62_0698.
- H2O + Dodecanoyl-ACP ⇌ ddca + H+ + ACP in the cytosol. 3.1.2.21-RXN (EC 3.1.2.14), encoded by efl:EF62_0698.
- Acetyl-CoA + ACP ⇌ CoA + Acetyl-ACP in the cytosol. acetyl-CoA:[acyl-carrier-protein] S-acetyltransferase (EC 2.3.1.179, 2.3.1.180, 2.3.1.38), no gene assigned.
- (R)-3-Hydroxyoctanoyl-[acyl-carrier protein] ⇌ (2E)-Octenoyl-[acp] + H2O in the cytosol. Fatty-Acid Synthase (EC 2.3.1.85, 2.3.1.86, 4.2.1.58), encoded by efa:EF0284 or efa:EF2878.
- NAD + Octanoyl-ACP ⇌ NADH + H+ + (2E)-Octenoyl-[acp] in the cytosol. Trans Oct-2-Enoyl-[Acp] Reductase (EC 1.3.1.9, 2.3.1.86), encoded by efs:EFS1_2292 or efl:EF62_0670.
- NADPH + H+ + (2E)-Octenoyl-[acp] ⇌ NADP + Octanoyl-ACP in the cytosol. Enoyl-[Acyl-Carrier-Protein] Reductase (Nadph) (N-C8:0) (EC 1.3.1.10, 1.3.1.39, 2.3.1.85), encoded by efl:EF62_0670.
- D-3-Hydroxyhexanoyl-[acp] ⇌ (2E)-Hexenoyl-[acp] + H2O in the cytosol. Fatty-Acid Synthase (EC 2.3.1.85, 2.3.1.86, 4.2.1.58), encoded by efa:EF0284 or efa:EF2878.
- NAD + Hexanoyl-ACP ⇌ NADH + H+ + (2E)-Hexenoyl-[acp] in the cytosol. Trans Hex-2-Enoyl-[Acp]-Reductase (EC 1.3.1.9, 2.3.1.86), encoded by efs:EFS1_2292 or efl:EF62_0670.
- NADPH + H+ + (2E)-Hexenoyl-[acp] ⇌ NADP + Hexanoyl-ACP in the cytosol. Enoyl-[Acyl-Carrier-Protein] Reductase (Nadph) (N-C6:0) (EC 1.3.1.10, 1.3.1.39, 2.3.1.85), encoded by efl:EF62_0670.
- (R)-3-Hydroxydecanoyl-[acyl-carrier protein] ⇌ (2E)-Decenoyl-[acp] + H2O + H+ in the cytosol. Fatty-Acid Synthase (EC 2.3.1.85, 2.3.1.86, 4.2.1.58), encoded by efa:EF0284 or efa:EF2878.
- NAD + Decanoyl-ACP ⇌ NADH + 2 H+ + (2E)-Decenoyl-[acp] in the cytosol. 2enoyl-acp reductase (c10:0) (EC 1.3.1.9, 2.3.1.86), encoded by efs:EFS1_2292 or efl:EF62_0670.
- NADPH + 2 H+ + (2E)-Decenoyl-[acp] ⇌ NADP + Decanoyl-ACP in the cytosol. Enoyl-[Acyl-Carrier-Protein] Reductase (Nadph) (N-C10:0) (EC 1.3.1.10, 2.3.1.85), encoded by efl:EF62_0670.
- (R)-3-Hydroxybutanoyl-[acyl-carrier protein] ⇌ But-2-enoyl-[acyl-carrier protein] + H2O in the cytosol. Crotonoyl-[Acyl-Carrier-Protein] Hydratase (EC 4.2.1.58), encoded by efa:EF0284 or efa:EF2878.
- NAD + Butyryl-ACP ⇌ NADH + 2 H+ + But-2-enoyl-[acyl-carrier protein] in the cytosol. 2enoyl-acp reductase (c4:0) (EC 1.3.1.9, 2.3.1.86), encoded by efs:EFS1_2292 or efl:EF62_0670.
- NADPH + 2 H+ + But-2-enoyl-[acyl-carrier protein] ⇌ NADP + Butyryl-ACP in the cytosol. Enoyl-[Acyl-Carrier-Protein] Reductase (Nadph) (N-C4:0) (EC 1.3.1.10), encoded by efl:EF62_0670.
- D-3-Hydroxydodecanoyl-[acp] ⇌ (2E)-Dodecenoyl-[acp] + H2O in the cytosol. Fatty-Acid Synthase (EC 2.3.1.85, 2.3.1.86, 4.2.1.58), encoded by efa:EF0284 or efa:EF2878.
- NAD + Dodecanoyl-ACP ⇌ NADH + 2 H+ + (2E)-Dodecenoyl-[acp] in the cytosol. Trans Dodec-2-Enoyl-[Acp] Reductase (EC 1.3.1.9, 2.3.1.86), encoded by efs:EFS1_2292 or efl:EF62_0670.
- NADPH + 2 H+ + (2E)-Dodecenoyl-[acp] ⇌ NADP + Dodecanoyl-ACP in the cytosol. Enoyl-[Acyl-Carrier-Protein] Reductase (Nadph) (N-C12:0) (EC 1.3.1.10, 1.3.1.39, 2.3.1.85), encoded by efl:EF62_0670.
- HMA ⇌ (2E)-Tetradecenoyl-[acp] + H2O in the cytosol. Fatty-Acid Synthase (EC 2.3.1.85, 2.3.1.86, 4.2.1.59), encoded by efa:EF0284 or efa:EF2878.
- NAD + Myristoyl-ACP ⇌ NADH + 2 H+ + (2E)-Tetradecenoyl-[acp] in the cytosol. C-acyltransferase(decarboxylating, oxoacyl- and enoyl-reducing) (EC 1.3.1.9, 2.3.1.86), encoded by efs:EFS1_2292 or efl:EF62_0670.
- NADP + Myristoyl-ACP ⇌ NADPH + 2 H+ + (2E)-Tetradecenoyl-[acp] in the cytosol. C-acyltransferase(decarboxylating, oxoacyl- and enoyl-reducing and (EC 1.3.1.10, 2.3.1.85), encoded by efl:EF62_0670.
- R-3-hydroxypalmitoyl-acyl-carrierprotein- + 2 H+ ⇌ (2E)-Hexadecenoyl-[acp] + H2O in the cytosol. Fatty-Acid Synthase (EC 2.3.1.85, 2.3.1.86, 4.2.1.61), encoded by efa:EF0284 or efa:EF2878.
- NAD + hexadecanoyl-acp ⇌ NADH + H+ + (2E)-Hexadecenoyl-[acp] in the cytosol. 2enoyl-acp reductase (c16:0) (EC 1.3.1.9, 2.3.1.86), encoded by efs:EFS1_2292 or efl:EF62_0670.
- NADPH + H+ + (2E)-Hexadecenoyl-[acp] ⇌ NADP + hexadecanoyl-acp in the cytosol. Hexadecanoyl-[Acyl-Carrier Protein:Malonyl-Coa (EC 1.3.1.10, 2.3.1.85), encoded by efl:EF62_0670.
- ATP + CoA + Palmitate → PPi + AMP + H+ + Palmitoyl-CoA in the cytosol. Acyl-Coenzyme A Ligase (EC 6.2.1.3), encoded by bgm:CAL15_20670.

Genes: efl:EF62_2973, efl:EF62_2974, efl:EF62_2972, efl:EF62_2976, efa:EF2880, efl:EF62_0671, efa:EF2882, efa:EF0284, efa:EF2878, efs:EFS1_2292, efl:EF62_0670, efa:EF1667, efa:EF2881, mpli:E1742_00135, efn:DENG_01953, bgm:CAL15_20670, efl:EF62_0698